Butanoate metabolism in Dorea longicatena 2 (metagenomic species pangenome msp_0530)
Subsystem of Gut microbiome atlas model msp_0530, a genome-scale metabolic model of Dorea longicatena 2 (metagenomic species pangenome msp_0530). It holds 11 reactions.
The model file names no subsystems; reactions are grouped by the subsystem or pathway that their identifiers have in BiGG, VMH, KEGG or MetaCyc, so a group may be only a fragment of its pathway.

1. butyraldehyde:NAD+ oxidoreductase (CoA-acetylating), EC 1.2.1.10, 1.2.1.57
   NAD + CoA + Butanal → NADH + H+ + Butyryl-CoA  (cytosol)

2. Butanoyl-CoA:orthophosphate butanoyltransferase, EC 2.3.1.19
   Phosphate + H+ + Butyryl-CoA ⇌ CoA + Butanoylphosphate  (cytosol)

3. ATP:butyrate 1-phosphotransferase, EC 2.7.2.7
   ADP + Butanoylphosphate → ATP + H+ + Butyrate  (cytosol)

4. 4-Hydroxybutanoate:NAD+ oxidoreductase, EC 1.1.1.61
   NADH + H+ + 4-Oxobutanoate → NAD + 4-Hydroxybutanoate  (cytosol)

5. acetyl-CoA: 4-hydroxybutanoate CoA transferase, EC 2.8.3.-
   Acetyl-CoA + 4-Hydroxybutanoate ⇌ Acetate + 4-Hydroxybutyryl-CoA  (cytosol)

6. 4-hydroxybutyryl-CoA dehydratase, EC 4.2.1.120
   4-Hydroxybutyryl-CoA ⇌ H2O + 3-Butenoyl-CoA  (cytosol)

7. Vinylacetyl-CoA delta3-delta2-isomerase, EC 5.3.3.3
   3-Butenoyl-CoA ⇌ Crotonyl-CoA  (cytosol)

8. Acetoin:NAD+ oxidoreductase, EC 1.1.1.5, 1.1.1.4
   NADH + H+ + DTYL → NAD + ACTN  (cytosol)

9. (S,S)-Butane-2,3-diol:NAD+ oxidoreductase, EC 1.1.1.76
   NADH + H+ + ACTN → NAD + (S,S)-2,3-Butanediol  (cytosol)

10. (R,R)-Butane-2,3-diol:NAD+ oxidoreductase, EC 1.1.1.4
   NAD + BDOH ⇌ NADH + H+ + ACTN  (cytosol)

11. 3-Butyn-1-al:NAD+ oxidoreductase, EC 1.2.1.3
   H2O + NAD + 3-Butyn-1-al → NADH + 2 H+ + 3-Butynoate  (cytosol)